Pantothenate and CoA biosynthesis in Pseudomonas putida KT2440
Subsystem of RA5 (SystemsBioinformatics/pub-data), a genome-scale metabolic model of Pseudomonas putida KT2440. It holds 15 reactions and 16 genes.

1. pyruvate:pyruvate acetaldehydetransferase (decarboxylating); (R00006), EC 2.2.1.6
   2 Pyruvate => CO2 + 2-Acetolactate  (system)
   Genes: PP_4680 or PP_1157 or PP_3365 or PP_4679

2. 2,3-Dihydroxy-3-methylbutanoate:NADP+ oxidoreductase (isomerizing) (R03051), EC 1.1.1.86
   NADPH + H+ + 2-Acetolactate => NADP+ + 2,3-Dihydroxy-3-methylbutanoate  (system)
   Genes: PP_4678

3. 2,3-Dihydroxy-3-methylbutanoate hydro-lyase (R01209), EC 4.2.1.9
   2,3-Dihydroxy-3-methylbutanoate => H2O + 3-Methyl-2-oxobutanoic acid  (system)
   Genes: PP_5128

4. 5,10-Methylenetetrahydrofolate:3-methyl-2-oxobutanoate hydroxymethyltransferase (R01226), EC 2.1.2.11
   H2O + 3-Methyl-2-oxobutanoic acid + 5,10-Methylenetetrahydrofolate <=> Tetrahydrofolate + 2-Dehydropantoate  (system)
   Genes: PP_4699

5. (R)-Pantoate:NADP+ 2-oxidoreductase (R02472), EC 1.1.1.169
   NADP+ + (R)-Pantoate <=> NADPH + H+ + 2-Dehydropantoate  (system)
   Genes: PP_2998 or PP_1351 or PP_2325

6. [Acyl-carrier-protein] 4'-pantetheine-phosphohydrolase (R01623), EC 3.1.4.14
   H2O + Acyl-carrier protein => Pantetheine 4'-phosphate + Apo-[acyl-carrier-protein]  (system)
   Genes: PP_0922

7. ATP:pantetheine-4'-phosphate adenylyltransferase (R03035), EC 2.7.7.3
   ATP + Pantetheine 4'-phosphate <=> Diphosphate + Dephospho-CoA  (system)
   Genes: PP_5123

8. ATP:dephospho-CoA 3'-phosphotransferase (R00130), EC 2.7.1.24
   ATP + Dephospho-CoA <=> ADP + CoA  (system)
   Genes: PP_0631

9. Dephospho-CoA nucleotidohydrolase (R03036), EC 3.6.1.9
   H2O + Dephospho-CoA <=> AMP + Pantetheine 4'-phosphate  (system)
   Genes: PP_1657

10. N-[(R)-4'-Phosphopantothenoyl]-L-cysteine carboxy-lyase (R03269), EC 4.1.1.36
   (R)-4'-Phosphopantothenoyl-L-cysteine <=> CO2 + Pantetheine 4'-phosphate  (system)
   Genes: PP_5285

11. ATP:pantothenate 4'-phosphotransferase (R02971), EC 2.7.1.33, 2.7.1.34
   ATP + Pantetheine => ADP + Pantetheine 4'-phosphate  (system)
   Genes: PP_0438

12. ATP:pantothenate 4'-phosphotransferase (R03018), EC 2.7.1.33
   ATP + Pantothenate <=> ADP + D-4'-Phosphopantothenate  (system)
   Genes: PP_0438

13. (R)-4'-Phosphopantothenate:L-cysteine ligase (R04230), EC 6.3.2.5
   ATP + L-Cysteine + D-4'-Phosphopantothenate <=> Diphosphate + AMP + (R)-4'-Phosphopantothenoyl-L-cysteine  (system)
   Genes: PP_5285

14. (R)-4'-Phosphopantothenate:L-cysteine ligase (R04231), EC 6.3.2.5
   CTP + L-Cysteine + D-4'-Phosphopantothenate <=> Diphosphate + CMP + (R)-4'-Phosphopantothenoyl-L-cysteine  (system)
   Genes: PP_5285

15. ATP:pantothenate 4'-phosphotransferase (R04391), EC 2.7.1.33
   ATP + N-((R)-Pantothenoyl)-L-cysteine => ADP + (R)-4'-Phosphopantothenoyl-L-cysteine  (system)
   Genes: PP_0438